One subsystem of AGORA2 Cutibacterium acnes PRP 38, a genome-scale metabolic model of Cutibacterium acnes PRP 38, version 2.01: 18 reactions and 17 genes.

reaction | equation | compartment | EC | gene rule | PMID
1-deoxy-D-xylulose 5-phosphate synthase | Glyceraldehyde 3-phosphate + H+ + Pyruvate → CO2 + 1-deoxy-D-xylulose 5-phosphate | cytosol | 4.1.3.37 | 1136877.3.1810.peg | -
1-deoxy-D-xylulose reductoisomerase, reversible | 1-deoxy-D-xylulose 5-phosphate + H+ + NADPH ⇌ 2-C-methyl-D-erythritol 4-phosphate + NADP+ | cytosol | 1.1.1.267 | TICEST70_RS00740 or WP_002523246.1 | -
2-C-methyl-D-erythritol 4-phosphate cytidylyltransferase | 2-C-methyl-D-erythritol 4-phosphate + CTP + H+ → 4-(cytidine 5-diphospho)-2-C-methyl-D-erythritol + Diphosphate | cytosol | 2.7.7.60 | TICEST70_RS05940 or WP_002523049.1 | -
4-(cytidine 5-diphospho)-2-C-methyl-D-erythritol kinase | 4-(cytidine 5-diphospho)-2-C-methyl-D-erythritol + ATP → 2-phospho-4-(cytidine 5-diphospho)-2-C-methyl-D-erythritol + ADP + H+ | cytosol | 2.7.1.148 | TICEST70_RS05140 | -
2-C-methyl-D-erythritol 2,4-cyclodiphosphate synthase | 2-phospho-4-(cytidine 5-diphospho)-2-C-methyl-D-erythritol → 2-C-methyl-D-erythritol 2,4-cyclodiphosphate + CMP | cytosol | 4.6.1.12 | WP_002523050.1 or TICEST70_RS0111145 | -
2C-methyl-D-erythritol 2,4 cyclodiphosphate dehydratase | 2-C-methyl-D-erythritol 2,4-cyclodiphosphate + NADH → 1-hydroxy-2-methyl-2-(E)-butenyl 4-diphosphate + H2O + NAD+ | cytosol | 1.17.7.1 | TICEST70_RS00760 | -
1-hydroxy-2-methyl-2-(E)-butenyl 4-diphosphate reductase (dmpp) | 1-hydroxy-2-methyl-2-(E)-butenyl 4-diphosphate + H+ + NADH → Dimethylallyl diphosphate + H2O + NAD+ | cytosol | 1.17.1.2 | WP_002515204.1 or TICEST70_RS04900 | -
4-hydroxy-3-methylbut-2-enyl diphosphate reductase (NADP), reversible | 1-hydroxy-2-methyl-2-(E)-butenyl 4-diphosphate + H+ + NADPH ⇌ Dimethylallyl diphosphate + H2O + NADP+ | cytosol | 1.17.1.2 | WP_002515204.1 or TICEST70_RS04900 | -
dimethylallyl-diphosphate:leachianone-G 2-dimethylallyltransferase | Dimethylallyl diphosphate + Leachianone G ⇌ Diphosphate + Sophoraflavanone G | cytosol | - | WP_002550756.1 or TICEST70_RS02980 | -
dimethylallyl-diphosphate:naringenin 8-dimethylallyltransferase | Dimethylallyl diphosphate + Naringenin ⇌ Flavaprenin + Diphosphate | cytosol | - | WP_002523398.1 or TICEST70_RS09440 | -
1-hydroxy-2-methyl-2-(E)-butenyl 4-diphosphate reductase (ipdp) | 1-hydroxy-2-methyl-2-(E)-butenyl 4-diphosphate + H+ + NADH → H2O + Isopentenyl diphosphate + NAD+ | cytosol | 1.17.1.2 | TICEST70_RS04900 or WP_002515204.1 | -
geranylgeranyltranstransferase | 2-trans,6-trans,10-trans-geranylgeranyl diphosphate(3-) + Isopentenyl diphosphate → all-trans-Pentaprenyl diphosphate + Diphosphate | cytosol | 2.5.1.81 | TICEST70_RS09550 | -
trans-pentaprenyltranstransferase | Isopentenyl diphosphate + all-trans-Pentaprenyl diphosphate → all-trans-Hexaprenyl diphosphate + Diphosphate | cytosol | 2.5.1.90 | TICEST70_RS09550 | -
trans-hexaprenyltranstransferase | all-trans-Hexaprenyl diphosphate + Isopentenyl diphosphate → all-trans-Heptaprenyl diphosphate + Diphosphate | cytosol | 2.5.1.30 | TICEST70_RS09550 | -
all-trans-Heptaprenyltransferase | all-trans-Heptaprenyl diphosphate + Isopentenyl diphosphate → all-trans-Octaprenyl diphosphate + Diphosphate | cytosol | 2.5.1.90 | TICEST70_RS09550 | -
All-trans-Octaprenyltransferase | Isopentenyl diphosphate + all-trans-Octaprenyl diphosphate → all-trans-Nonaprenyl diphosphate; solanesyl diphosphate + Diphosphate | cytosol | - | TICEST70_RS09550 | -
isopentenyl-diphosphateNAD(P)+ oxidoreductase | 1-hydroxy-2-methyl-2-(E)-butenyl 4-diphosphate + H+ + NADPH → H2O + Isopentenyl diphosphate + NADP+ | cytosol | 1.17.1.2 | WP_002515204.1 or TICEST70_RS04900 | -
S-prenyl-L-cysteine:oxygen oxidoreductase | H2O + O2 + Prenyl-L-cysteine → L-cysteine + Hydrogen peroxide + Prenal | cytosol | - | WP_002523609.1 | -

Subsystem: Terpenoid backbone biosynthesis